One subsystem of AGORA2 Bacillus cereus FRI 35, a genome-scale metabolic model of Bacillus cereus FRI 35, version 2.01: 3 reactions and 11 genes.

1. Propanoyl Coenzyme A C-Acyltransferase cytosolic
   3a,7a-Dihydroxy-5b-24-oxocholestanoyl-CoA + CoA => chenodeoxycholoyl coenzyme a + Propanoyl-CoA  (cytosol)
   Genes: WP_001084174.1

2. Palmitoyl Coenzyme A Hydrolase
   choloyl-CoA(4-) + H2O => Cholate + CoA + H+  (cytosol)
   Genes: BCK_RS23725 or WP_000134914.1
   MetaNetX MNXR103558

3. Alcohol Dehydrogenase Bile Acid Biosynthesis
   NAD+ + 5beta-cholestane-3alpha,7alpha,26-triol <=> H+ + NADH + 3alpha,7alpha-dihydroxy-5beta-cholestan-26-al  (cytosol)
   Genes: BCK_RS22185 or WP_000437341.1 or WP_000546066.1 or WP_001158505.1 or BCK_RS24105 or WP_000644519.1 or BCK_RS13975 or WP_000645245.1
   MetaNetX MNXR105375

Genes: WP_001084174.1, BCK_RS23725, WP_000134914.1, BCK_RS22185, WP_000437341.1, WP_000546066.1, WP_001158505.1, BCK_RS24105, WP_000644519.1, BCK_RS13975, WP_000645245.1

Subsystem: Bile acid synthesis